TBE6-bin-02 (celawson87/reverseEcology): Riboflavin metabolism
Organism: an organism or community that the file does not name
8 reactions and 6 genes.
The model file names no subsystems; reactions are grouped by the subsystem or pathway that their identifiers have in BiGG, VMH, KEGG or MetaCyc, so a group may be only a fragment of its pathway.

1. D ribulose 5 phosphate formate lyase L 3 4 dihydroxybutan 2 one 4 phosphate forming (rxn05040_c), EC 4.1.99.12
   D-Ribulose5-phosphate => Formate + H+ + 3-4-dihydroxy-2-butanone4-phosphate  (cytosol)
   Genes: TBE6-bin-02_CDS_5379 and (TBE6-bin-02_CDS_5379 or TBE6-bin-02_CDS_4391)

2. 5 amino 6 D ribitylaminouracil butanedionetransferase (rxn03080_c), EC 2.5.1.78
   4--1-D-Ribitylamino-5-aminouracil + 3-4-dihydroxy-2-butanone4-phosphate <=> 2 H2O + Phosphate + H+ + 6-7-Dimethyl-8--1-D-ribityllumazine  (cytosol)
   Genes: TBE6-bin-02_CDS_5380

3. 6 7 Dimethyl 8 1 D ribityllumazine 6 7 dimethyl 8 1 D ribityllumazine 2 3 butanediyltransferase (rxn00048_c), EC 2.5.1.9
   H+ + 2 6-7-Dimethyl-8--1-D-ribityllumazine => Riboflavin + 4--1-D-Ribitylamino-5-aminouracil  (cytosol)
   Genes: TBE6-bin-02_CDS_2310

4. ATP:riboflavin 5'-phosphotransferase (rxn00392_c), EC 2.7.1.26
   ATP + Riboflavin <=> ADP + FMN + H+  (cytosol)
   Genes: TBE6-bin-02_CDS_3940 and TBE6-bin-02_CDS_3940

5. ATP:FMN adenylyltransferase (rxn00122_c), EC 2.7.7.2
   ATP + FMN => PPi + FAD  (cytosol)
   Genes: TBE6-bin-02_CDS_3940 and TBE6-bin-02_CDS_3940

6. GTP 7 8 8 9 dihydrolase diphosphate forming (rxn00300_c), EC 3.5.4.25
   3 H2O + GTP => PPi + Formate + 3 H+ + 2,5-Diamino-6-(5'-phosphoribosylamino)-4-pyrimidineone  (cytosol)
   Genes: TBE6-bin-02_CDS_5379 or TBE6-bin-02_CDS_4391

7. 2 5 Diamino 6 hydroxy 4 5 phosphoribosylamino pyrimidine 2 aminohydrolase (rxn02475_c), EC 3.5.4.26
   H2O + H+ + 2,5-Diamino-6-(5'-phosphoribosylamino)-4-pyrimidineone => NH3 + 5-Amino-6--5-phosphoribosylaminouracil  (cytosol)
   Genes: TBE6-bin-02_CDS_3188 and TBE6-bin-02_CDS_3188

8. 5-amino-6-(5-phosphoribitylamino)uracil:NADP+ 1'-oxidoreductase (rxn02474_c), EC 1.1.1.193
   NADP + 5-Amino-6--5-phosphoribitylaminouracil <=> NADPH + H+ + 5-Amino-6--5-phosphoribosylaminouracil  (cytosol)
   Genes: TBE6-bin-02_CDS_3188 or TBE6-bin-02_CDS_3188